Achromobacter xylosoxidans GCA_014529725.1 (cristalzucsd/Achromobacter_xylosoxidans): Reactions with no subsystem
Organism: Achromobacter xylosoxidans
18 reactions and 7 genes.

- 2 H+ + 2 Superoxide anion -> O2 + Hydrogen peroxide in the periplasm. Superoxide dismutase (EC 1.15.1.1), encoded by G_MBC9903334__46__1 or G_MBC9903164__46__1.
- Protein disulfide isomerase II (oxidized) + 2 Reduced glutathione -> Protein disulfide isomerase II (reduced) + Oxidized glutathione in the periplasm. DsbC:glutathione thiotransferase, encoded by G_MBC9905595__46__1.
- H2O + L alanylglycine <-> L-Alanine + Glycine in the cytoplasm. Aminopeptidase, no gene assigned.
- 0.000714625 10-Formyltetrahydrofolate [cytoplasm] + 0.000714625 Pyridoxal 5'-phosphate [cytoplasm] + 0.000492846 Two disacharide linked murein units, tripeptide crosslinked tetrapeptide (A2pm->D-ala) (middle of chain) [periplasm] + 0.192098 L-Threonine [cytoplasm] + 0.000714625 Reduced glutathione [cytoplasm] + 0.000714625 Thiamine diphosphate [cytoplasm] + 0.000255337 Nickel [cytoplasm] + 0.000546247 Manganese [cytoplasm] + 2.24322e-05 Molybdopterin guanine dinucleotide [cytoplasm] + 0.000714625 Siroheme [cytoplasm] + 0.279582 L-Serine [cytoplasm] + 0.176177 CTP [cytoplasm] + 0.000894083 Acetyl-CoA [cytoplasm] + 0.237993 L-Arginine [cytoplasm] + 0.315858 L-Aspartate [cytoplasm] + 0.00109567 Two linked disacharide tripeptide murein units (uncrosslinked, middle of chain) [periplasm] + 0.000714625 5-Methyltetrahydrofolate [cytoplasm] + 0.00586762 Nicotinamide adenine dinucleotide [cytoplasm] + 0.00685773 Magnesium [cytoplasm] + 0.438244 L-Methionine [cytoplasm] + 0.010287 Ammonium [cytoplasm] + 0.000714625 Chorismate [cytoplasm] + 0.000269566 Zinc [cytoplasm] + 0.000714625 Ubiquinol-8 [cytoplasm] + 0.550902 L-Tyrosine [cytoplasm] + 0.0116256 L-Cysteine [cytoplasm] + 0.000714625 S-Adenosyl-L-methionine [cytoplasm] + 0.280834 L-Tryptophan [cytoplasm] + 0.111063 L-Lysine [cytoplasm] + 75.4606 ATP [cytoplasm] + 0.000714625 5,6,7,8-Tetrahydrofolate [cytoplasm] + 0.0197853 DTTP [cytoplasm] + 0.126409 Phosphatidylethanolamine (dihexadecanoyl, n-C16:0) [periplasm] + 0.0303372 Phosphatidylglycerol (dihexadecanoyl, n-C16:0) [periplasm] + 0.302691 Glycogen [cytoplasm] + 0.0417704 DCTP [cytoplasm] + 0.00842653 Cardiolipin (tetrahexadecanoyl, n-C16:0) [periplasm] + 0.000282021 Cardiolipin (tetraoctadec-11-enoyl, n-C18:1) [periplasm] + 0.00423127 Phosphatidylethanolamine (dioctadec-11-enoyl, n-C18:1) [periplasm] + 1.97629e-05 Co2+ [cytoplasm] + 0.0834495 UTP [cytoplasm] + 0.154303 Potassium [cytoplasm] + 0.00530832 Fe2+ [cytoplasm] + 0.0197611 DATP [cytoplasm] + 0.00143246 Nicotinamide adenine dinucleotide phosphate [cytoplasm] + 0.169985 L-Glutamate [cytoplasm] + 0.385286 L-Isoleucine [cytoplasm] + 0.000714625 Heme O [cytoplasm] + 0.00438347 Two linked disacharide tetrapeptide murein units (uncrosslinked, middle of chain) [periplasm] + 0.0839953 L-Glutamine [cytoplasm] + 0.00101551 Phosphatidylglycerol (dioctadec-11-enoyl, n-C18:1) [periplasm] + 0.00617235 Iron (Fe3+) [cytoplasm] + 2.24322e-05 Molybdopterin cytosine dinucleotide [cytoplasm] + 0.166992 L-Alanine [cytoplasm] + 0.537977 L-Phenylalanine [cytoplasm] + 0.000714625 5,10-Methylenetetrahydrofolate [cytoplasm] + 0.000560476 Copper [cytoplasm] + 0.000176253 Undecaprenyl diphosphate [cytoplasm] + 0.0152015 KDO(2)-lipid IV(A) [extracellular] + 70.457 H2O [cytoplasm] + 0.00411464 Calcium [cytoplasm] + 0.0813022 Glycine [cytoplasm] + 9.93425e-05 Malonyl CoA [cytoplasm] + 0.00443805 Two disacharide linked murein units, tetrapeptide corsslinked tetrapeptide (A2pm->D-ala) (middle of chain) [periplasm] + 0.00411464 Chloride [cytoplasm] + 0.00802618 Phosphatidylethanolamine (dihexadec-9enoyl, n-C16:1) [periplasm] + 0.00822014 L-Histidine [cytoplasm] + 2.05534e-05 [2Fe-2S] iron-sulfur cluster [cytoplasm] + 0.000714625 Riboflavin [cytoplasm] + 0.00192628 Phosphatidylglycerol (dihexadec-9-enoyl, n-C16:1) [periplasm] + 0.00342926 Sulfate [cytoplasm] + 0.106617 Putrescine [cytoplasm] + 0.17603 GTP [cytoplasm] + 6.4092e-06 Biotin [cytoplasm] + 0.000714625 Protoheme [cytoplasm] + 0.00107354 Nicotinamide adenine dinucleotide phosphate - reduced [cytoplasm] + 0.241178 L-Valine [cytoplasm] + 0.319096 L-Proline [cytoplasm] + 5.53361e-06 Molybdate [cytoplasm] + 0.000205534 [4Fe-4S] iron-sulfur cluster [cytoplasm] + 0.000144207 Nicotinamide adenine dinucleotide - reduced [cytoplasm] + 0.00184585 Coenzyme A [cytoplasm] + 0.192098 L-Asparagine [cytoplasm] + 0.315858 L-Leucine [cytoplasm] + 0.00054824 Three disacharide linked murein units (tetrapeptide crosslinked tetrapeptide (A2pm->D-ala) & tetrapeptide corsslinked tetrapeptide (A2pm->D-ala)) (middle of chain) [periplasm] + 0.0417354 DGTP [cytoplasm] + 0.000714625 Flavin adenine dinucleotide oxidized [cytoplasm] + 0.000314051 Succinyl-CoA [cytoplasm] + 0.000535079 Cardiolipin (tetrahexadec-9-enoyl, n-C16:1) [periplasm] -> 75.3772 H+ [cytoplasm] + 75.3772 ADP [cytoplasm] + 75.3741 Phosphate [cytoplasm] + 0.642056 Diphosphate [cytoplasm]. E. coli biomass objective function (iML1515) - core - with 75.37 GAM estimate, no gene assigned.
- H2O + Ala Gln <-> L-Glutamine + L-Alanine in the cytoplasm. Aminopeptidase, no gene assigned.
- H2O + Ala L glu L <-> L-Glutamate + L-Alanine in the cytoplasm. Aminopeptidase, no gene assigned.
- H2O + Ala His <-> L-Alanine + L-Histidine in the cytoplasm. Aminopeptidase, no gene assigned.
- H2O + Ala Leu <-> L-Alanine + L-Leucine in the cytoplasm. Aminopeptidase, no gene assigned.
- H2O + Ala L Thr L <-> L-Threonine + L-Alanine in the cytoplasm. Aminopeptidase, no gene assigned.
- H2O + Met L ala L <-> L-Methionine + L-Alanine in the cytoplasm. Aminopeptidase, no gene assigned.
- 0.000223 10-Formyltetrahydrofolate [cytoplasm] + 0.000223 Pyridoxal 5'-phosphate [cytoplasm] + 0.000605 Two disacharide linked murein units, tripeptide crosslinked tetrapeptide (A2pm->D-ala) (middle of chain) [periplasm] + 0.246506 L-Threonine [cytoplasm] + 0.000223 Adenosylcobalamin [cytoplasm] + 0.000223 Reduced glutathione [cytoplasm] + 0.000223 Thiamine diphosphate [cytoplasm] + 0.000307 Nickel [cytoplasm] + 0.000658 Manganese [cytoplasm] + 7e-06 Molybdopterin guanine dinucleotide [cytoplasm] + 0.000223 Siroheme [cytoplasm] + 0.209684 L-Serine [cytoplasm] + 0.129799 CTP [cytoplasm] + 0.000279 Acetyl-CoA [cytoplasm] + 0.28742 L-Arginine [cytoplasm] + 0.234232 L-Aspartate [cytoplasm] + 0.001345 Two linked disacharide tripeptide murein units (uncrosslinked, middle of chain) [periplasm] + 0.000223 5-Methyltetrahydrofolate [cytoplasm] + 0.001787 Nicotinamide adenine dinucleotide [cytoplasm] + 0.008253 Magnesium [cytoplasm] + 0.149336 L-Methionine [cytoplasm] + 0.012379 Ammonium [cytoplasm] + 0.000223 Chorismate [cytoplasm] + 0.000324 Zinc [cytoplasm] + 0.000223 Ubiquinol-8 [cytoplasm] + 0.133993 L-Tyrosine [cytoplasm] + 0.088988 L-Cysteine [cytoplasm] + 0.000223 S-Adenosyl-L-methionine [cytoplasm] + 0.055234 L-Tryptophan [cytoplasm] + 0.333448 L-Lysine [cytoplasm] + 75.5522 ATP [cytoplasm] + 0.000223 5,6,7,8-Tetrahydrofolate [cytoplasm] + 0.024805 DTTP [cytoplasm] + 0.044164 Phosphatidylethanolamine (dihexadecanoyl, n-C16:0) [periplasm] + 0.010599 Phosphatidylglycerol (dihexadecanoyl, n-C16:0) [periplasm] + 0.154187 Glycogen [cytoplasm] + 0.025612 DCTP [cytoplasm] + 0.002944 Cardiolipin (tetrahexadecanoyl, n-C16:0) [periplasm] + 0.00118 Cardiolipin (tetraoctadec-11-enoyl, n-C18:1) [periplasm] + 0.008151 Core oligosaccharide lipid A [extracellular] + 0.017704 Phosphatidylethanolamine (dioctadec-11-enoyl, n-C18:1) [periplasm] + 2.4e-05 Co2+ [cytoplasm] + 0.140101 UTP [cytoplasm] + 0.18569 Potassium [cytoplasm] + 0.006388 Fe2+ [cytoplasm] + 0.024805 DATP [cytoplasm] + 0.000112 Nicotinamide adenine dinucleotide phosphate [cytoplasm] + 0.255712 L-Glutamate [cytoplasm] + 0.006744 Spermidine [cytoplasm] + 0.282306 L-Isoleucine [cytoplasm] + 0.000223 Heme O [cytoplasm] + 0.005381 Two linked disacharide tetrapeptide murein units (uncrosslinked, middle of chain) [periplasm] + 0.255712 L-Glutamine [cytoplasm] + 0.004249 Phosphatidylglycerol (dioctadec-11-enoyl, n-C18:1) [periplasm] + 0.007428 Iron (Fe3+) [cytoplasm] + 7e-06 Molybdopterin cytosine dinucleotide [cytoplasm] + 0.499149 L-Alanine [cytoplasm] + 0.180021 L-Phenylalanine [cytoplasm] + 0.000223 5,10-Methylenetetrahydrofolate [cytoplasm] + 0.000223 2-Demethylmenaquinol 8 [cytoplasm] + 0.000674 Copper [cytoplasm] + 3e-06 Lipoate (protein bound) [cytoplasm] + 5.5e-05 Undecaprenyl diphosphate [cytoplasm] + 70.0288 H2O [cytoplasm] + 0.004952 Calcium [cytoplasm] + 0.595297 Glycine [cytoplasm] + 3.1e-05 Malonyl CoA [cytoplasm] + 0.005448 Two disacharide linked murein units, tetrapeptide corsslinked tetrapeptide (A2pm->D-ala) (middle of chain) [periplasm] + 0.000223 Menaquinol 8 [cytoplasm] + 0.004952 Chloride [cytoplasm] + 0.03435 Phosphatidylethanolamine (dihexadec-9enoyl, n-C16:1) [periplasm] + 0.092056 L-Histidine [cytoplasm] + 2.5e-05 [2Fe-2S] iron-sulfur cluster [cytoplasm] + 0.000223 Riboflavin [cytoplasm] + 0.008244 Phosphatidylglycerol (dihexadec-9-enoyl, n-C16:1) [periplasm] + 0.004126 Sulfate [cytoplasm] + 0.03327 Putrescine [cytoplasm] + 0.209121 GTP [cytoplasm] + 2e-06 Biotin [cytoplasm] + 0.000223 Protoheme [cytoplasm] + 0.000335 Nicotinamide adenine dinucleotide phosphate - reduced [cytoplasm] + 0.411184 L-Valine [cytoplasm] + 0.214798 L-Proline [cytoplasm] + 7e-06 Molybdate [cytoplasm] + 0.000248 [4Fe-4S] iron-sulfur cluster [cytoplasm] + 4.5e-05 Nicotinamide adenine dinucleotide - reduced [cytoplasm] + 0.000168 Coenzyme A [cytoplasm] + 0.234232 L-Asparagine [cytoplasm] + 0.437778 L-Leucine [cytoplasm] + 0.000223 Enterochelin [cytoplasm] + 0.000673 Three disacharide linked murein units (tetrapeptide crosslinked tetrapeptide (A2pm->D-ala) & tetrapeptide corsslinked tetrapeptide (A2pm->D-ala)) (middle of chain) [periplasm] + 0.025612 DGTP [cytoplasm] + 0.000223 Flavin adenine dinucleotide oxidized [cytoplasm] + 9.8e-05 Succinyl-CoA [cytoplasm] + 0.00229 Cardiolipin (tetrahexadec-9-enoyl, n-C16:1) [periplasm] -> 75.3772 H+ [cytoplasm] + 75.3772 ADP [cytoplasm] + 75.3732 Phosphate [cytoplasm] + 0.749831 Diphosphate [cytoplasm]. E. coli biomass objective function (iML1515) - WT - with 75.37 GAM estimate, no gene assigned.
- H2O + Gly Met <-> L-Methionine + Glycine in the cytoplasm. Aminopeptidase, no gene assigned.
- H2O + Gly Gln <-> L-Glutamine + Glycine in the cytoplasm. Aminopeptidase, no gene assigned.
- 2 Reduced glutathione + Glutaredoxin (oxidized) -> Glutaredoxin (reduced) + Oxidized glutathione in the cytoplasm. Glutaredoxin reductase (EC 1.8.4.2), encoded by G_MBC9907161__46__1.
- Fused thiol:disulfide interchange protein (oxidized) + Reduced thioredoxin -> Fused thiol:disulfide interchange protein (reduced) + Oxidized thioredoxin in the cytoplasm. DsbD reductase, encoded by G_MBC9907727__46__1 and G_MBC9907161__46__1.
- H+ + Hydrogen peroxide + Nicotinamide adenine dinucleotide - reduced -> Nicotinamide adenine dinucleotide + 2 H2O in the cytoplasm. NADH peroxidase (EC 1.11.1.1), encoded by G_MBC9908139__46__1.
- Pyruvate + H+ + Hydroxylamine -> H2O + Pyruvic oxime in the periplasm. Pyruvate oximation, spontaneous (no gene).
- O2 + Pyruvic oxime -> Pyruvate + 2 H+ + Nitrite in the periplasm. Pyruvic oxime dioxygenase, encoded by G_MBC9907030__46__1.